Homologous recombination - Providencia stuartii BE2467
KEGG pathway psta03440
Organism: Providencia stuartii BE2467 (Prokaryotes > Bacteria > Enterobacteria > Providencia)
Genes are placed on KEGG's reference pathway by orthology. The organism may not use every step.
Only part of this genome's gene assignments is listed here.
Class: Genetic Information Processing > Replication and repair

Genes:
- BGK56_15150: polyribonucleotide nucleotidyltransferase [K00962; EC 2.7.7.8]
- BGK56_02240: crossover junction endodeoxyribonuclease RuvC [K01159; EC 3.1.21.10]
- BGK56_09360: replicative DNA helicase [K02314; EC 5.6.2.3]
- BGK56_11010: replicative DNA helicase [K02314; EC 5.6.2.3]
- BGK56_17560: helicase [K02314; EC 5.6.2.3]
- BGK56_16945: DNA primase [K02316; EC 2.7.7.101]
- BGK56_11895: DNA polymerase I [K02335; EC 2.7.7.7]
- BGK56_17895: DNA polymerase III subunit alpha [K02337; EC 2.7.7.7]
- BGK56_13460: DNA polymerase III subunit beta [K02338; EC 2.7.7.7]
- BGK56_15415: DNA polymerase III subunit chi [K02339; EC 2.7.7.7]
- BGK56_18175: DNA polymerase III subunit delta [K02340; EC 2.7.7.7]
- BGK56_04975: DNA polymerase III subunit delta' [K02341; EC 2.7.7.7]
- BGK56_07380: DNA polymerase III subunit epsilon [K02342; EC 2.7.7.7]
- BGK56_09745: DNA polymerase III subunit epsilon [K02342; EC 2.7.7.7]
- BGK56_07850: DNA polymerase III subunit gamma/tau [K02343; EC 2.7.7.7]
- BGK56_10555: DNA polymerase III subunit psi [K02344; EC 2.7.7.7]
- BGK56_03830: DNA polymerase III subunit theta [K02345; EC 2.7.7.7]
- BGK56_04375: DNA polymerase II [K02345; EC 2.7.7.7]
- BGK56_03655: DNA topoisomerase III [K03169; EC 5.6.2.1]
- BGK56_09315: DNA topoisomerase III [K03169; EC 5.6.2.1]
- BGK56_20615: DNA topoisomerase III [K03169; EC 5.6.2.1]
- BGK56_21395: hypothetical protein [K03169; EC 5.6.2.1]
- BGK56_10055: ATP-dependent carboligase [K03546]
- BGK56_10050: exonuclease subunit SbcD [K03547]
- BGK56_02245: Holliday junction DNA helicase RuvA [K03550]
- BGK56_02250: Holliday junction DNA helicase RuvB [K03551; EC 5.6.2.4]
- BGK56_17340: exodeoxyribonuclease V subunit alpha [K03581; EC 3.1.11.5]
- BGK56_17335: exodeoxyribonuclease V subunit beta [K03582; EC 3.1.11.5]
- BGK56_17325: exodeoxyribonuclease V subunit gamma [K03583; EC 3.1.11.5]
- BGK56_06575: DNA repair protein RecN [K03631]
- BGK56_10985: ATP-dependent DNA helicase RecG [K03654; EC 5.6.2.4]
- BGK56_14765: ATP-dependent DNA helicase RecQ [K03654; EC 5.6.2.4]
- BGK56_14715: DNA helicase II [K03657; EC 5.6.2.4]
- BGK56_14055: primosomal protein N' [K04066; EC 5.6.2.4]
- BGK56_07860: prephenate dehydrogenase [K04067]
